Faecalibacterium prausnitzii A2 165 (maitevs/proyecto_redes), a genome-scale metabolic model of Faecalibacterium prausnitzii: subsystems with one or two reactions
The model file names no subsystems; reactions are grouped by the subsystem or pathway that their identifiers have in BiGG, VMH, KEGG or MetaCyc, so a group may be only a fragment of its pathway.

Murein Recycling
1. N-Acetylglucosamine Kinase, EC 2.7.1.59
   N-acetyl-D-glucosamine + ATP-energy => N-acetyl-D-glucosamine 6-phosphate(2-) + ADP + H+  (cytosol)

Aminosugars metabolism
1. Phosphoacetylglucosamine Mutase, EC 5.4.2.3
   N-acetyl-D-glucosamine 6-phosphate(2-) <=> N-Acetyl-D-glucosamine 1-phosphate  (cytosol)
   Genes: g_1372_peg_2051
2. UDP-N-Acetylglucosamine 4-Epimerase, EC 5.1.3.2, 5.1.3.7
   UDP-N-acetyl-alpha-D-glucosamine(2-) <=> UDP-N-acetyl-D-galactosamine(2-)  (cytosol)
   Genes: g_1372_peg_2441 or g_1372_peg_1707

Methane metabolism
1. Formate Dehydrogenase, EC 1.2.1.2
   Formate + NAD+ => CO2 + NADH  (cytosol)
   Genes: g_1372_peg_2634

Glycine, serine and threonine metabolism
1. Glycine N-Methyltransferase, EC 2.1.1.156, 2.1.1.162, 2.1.1.20
   S-Adenosyl-L-methionine + Glycine => S-Adenosyl-L-homocysteine + H+ + Sarcosine  (cytosol)

Taurine and hypotaurine metabolism
1. 3-Sulfoalanine Carboxy-Lyase, EC 4.1.1.15, 4.1.1.29
   H+ + L-cysteate(1-) => CO2 + Taurine  (cytosol)
   Genes: g_1372_peg_326

Glutathione metabolism
1. 5-Oxoproline Amidohydrolase (ATP-Hydrolysing) (Ir)
   5-oxoprolinate + ATP-energy + 2 H2O => ADP + L-glutamate + H+ + phosphate  (cytosol)
   Genes: g_1372_peg_682

Selenoamino acid metabolism
1. Se-Adenosylselenohomocysteine Hydrolase, EC 3.3.1.1
   H2O + Se-Adenosylselenohomocysteine => Adenosine + Selenohomocysteine  (cytosol)
   Genes: g_1372_peg_45
2. Selenophosphate Synthase, EC 2.7.9.3
   ATP-energy + H2O + Selenide => AMP + phosphate + Selenophosphate  (cytosol)
   Genes: g_1372_peg_9

Tyrosine metabolism
1. Catechol O-Methyltransferase, EC 2.1.1.27
   S-Adenosyl-L-methionine + Tyramine => S-Adenosyl-L-homocysteine + N-Methyltyramine + H+  (cytosol)
   Genes: g_1372_peg_1047
2. Arogenate dehydrogenase (NAD+)
   L-Arogenate + NAD+ <=> CO2 + NADH + L-tyrosine  (cytosol)
   Genes: 411483_3_11_24_peg

Squalene and cholesterol synthesis
1. Mevalonate Kinase (ATP) Cytosol
   ATP-energy + (R)-mevalonate => (R)-5-phosphonatomevalonate(3-) + ADP + H+  (cytosol)
   Genes: g_1372_peg_1284 or g_1372_peg_1045

Pyrimidine metabolism
1. Urik3, EC 2.7.1.48
   ITP(3-) + Uridine => H+ + IDP(3-) + UMP  (cytosol)
   Genes: g_1372_peg_1588 or g_1372_peg_2543

Lipids
1. (S)-2-methylbutanoyl-CoA:oxygen 2,3-oxidoreductase, EC 1.3.99.2
   2 (R)2-methylbutyrylCoA + O2 => 2 2-methylcrotonoyl-CoA(4-) + 2 H2O  (cytosol)
   Genes: g_1372_peg_658

Lysine biosynthesis
1. N-acetyl-L,L-diaminopimelate deacetylase, EC 3.5.1.47
   H2O + N6-Acetyl-LL-2,6-diaminoheptanedioate <=> LL-2,6-Diaminoheptanedioate + Acetate  (cytosol)
   Genes: 411483_3_1402_17_peg

Purine synthesis
1. Phosphoribosylglycinamide synthetase
   ATP-energy + Glycine + 5-Phospho-beta-D-ribosylamine => ADP + N1-(5-Phospho-D-ribosyl)glycinamide + H+ + phosphate  (cytosol)
   Genes: 411483_3_1372_peg
2. Phosphoribosylglycinamide formyltransferase, irreversible
   10-Formyltetrahydrofolate + N1-(5-Phospho-D-ribosyl)glycinamide => N2-Formyl-N1-(5-phospho-D-ribosyl)glycinamide + H+ + 5,6,7,8-Tetrahydrofolate  (cytosol)
   Genes: 411483_3_1369_3_peg

Cofactor biosynthesis: Vitamin B12
1. Precorrin-8X methylmutase, EC 5.4.99.61
   H+ + Precorrin 8 => Hydrogenobyrinate  (cytosol)
   Genes: 411483_3_2285_peg

Central Metabolism
1. Pyruvate,phosphate dikinase., EC 2.7.9.1
   ATP-energy + phosphate + Pyruvate => AMP + H+ + Phosphoenolpyruvate + Diphosphate  (cytosol)
   Genes: g_1372_peg_2274

PEP-dependent transporter
1. D sorbitol transport via PEPPyr PTS
   Phosphoenolpyruvate [cytosol] + D-glucitol [extracellular] => Pyruvate [cytosol] + D-Sorbitol 6-phosphate [cytosol]
   Genes: unknown genes and (g_1372_peg_741 or g_1372_peg_2259)

Energy Production and Conversion
1. Pyruvatethiamin diphosphate acetaldehydetransferase
   H+ + Pyruvate + Thiamine diphosphate => CO2 + Hydroxy ethyl Thiamin diphosphate  (cytosol)
   Genes: 411483_3_peg_325 or 411483_3_peg_326
2. Salicin 6 phosphate glucohydrolase
   H2O + Salicin 6-phosphate => 2-hydroxymethyl phenol + Beta-D-glucose-6-Phosphate  (cytosol)
   Genes: g_1372_peg_2744 or g_1372_peg_2237 or g_1372_peg_2744 or g_1372_peg_2237

Amino Acid Metabolism
1. 2-Acetolactate pyruvate-lyase (carboxylating), EC 2.2.1.6
   (S)-2-Acetolactate + Thiamine diphosphate <=> Hydroxy ethyl Thiamin diphosphate + Pyruvate  (cytosol)
   Genes: 411483_3_325_7_peg or 411483_3_326_6_peg

Teichoic acid biosynthesis
1. Glycerol-3-phosphate cytidylyltransferase, EC 2.7.7.39
   CTP + Glycerol 3-phosphate + H+ => CDP-glycerol + Diphosphate  (cytosol)
2. Trans-hexaprenyltranstransferase, EC 2.5.1.-
   All-trans-Hexaprenyl diphosphate + Isopentenyl diphosphate => All-trans-Heptaprenyl diphosphate + Diphosphate  (cytosol)
   Genes: unknown gene and g_1372_peg_211

One carbon pool by folate
1. Glycine cleavage complex, EC 2.1.2.10
   S-Aminomethyldihydrolipoylprotein + 5,6,7,8-Tetrahydrofolate => Dihydrolipolprotein + 5,10-Methylenetetrahydrofolate + Ammonium  (cytosol)
   Genes: g_1372_peg_804

Amino acids and related molecules
1. Histidinol-phosphate aminotransferase (EC 2.6.1.9)
   2-Oxoglutarate + L-Histidinol phosphate <=> L-glutamate + 3-(Imidazol-4-yl)-2-oxopropyl phosphate  (cytosol)
   Genes: 411483_3_398_9_peg

Raffinose Metabolism
1. Raffinose hydrolyzing enzyme, EC 3.2.1.26
   H2O + Raffinose => D-Fructose + Melibiose  (cytosol)
   Genes: g_1372_peg_1467

Glyoxylate and dicarboxylate metabolism
1. 2-dehydro-3-deoxy-phosphogluconate aldolase, EC 4.1.3.16, 4.1.3.42
   4-hydroxy-2-oxoglutarate(2-) <=> Glyoxylate + Pyruvate  (cytosol)
   Genes: (g_1372_peg_2670 and g_1372_peg_2670) or g_1372_peg_2670

Cholesterol metabolism
1. Farnesyltranstransferase, EC 2.5.1.29
   Farnesyl diphosphate + Isopentenyl diphosphate => 2-trans,6-trans,10-trans-geranylgeranyl diphosphate(3-) + Diphosphate  (cytosol)
   Genes: g_1372_peg_211

N-Glycan biosynthesis
1. Farnesyltranstransferase (Trans, Trans, Cis-Geranylgeranyl Diphosphate-Generating), EC 2.5.1.-
   Farnesyl diphosphate + Isopentenyl diphosphate => Diphosphate + Trans,trans,cis-geranylgeranyl diphosphate  (cytosol)
   Genes: g_1372_peg_1859

Peptidoglycan biosynthesis
1. Glutamine synthetase (uaagmda), EC 6.3.1.2
   ATP-energy + Ammonium + Undecaprenyl-diphospho-N-acetylmuramoyl-(N-acetylglucosamine)-L-ala-D-glu-meso-2,6-diaminopimeloyl-D-ala-D-ala => ADP + H+ + phosphate + Undecaprenyl-diphospho-N-acetylmuramoyl-(N-acetylglucosamine)-L-alanyl-D-glutaminyl-meso-2,6-diaminopimeloyl-D-alanyl-D-alanine  (cytosol)
   Genes: g_1372_peg_504

Alternate Carbon and Nitrogen source, Dipeptide Metabolism
1. Hydrolysis of Glycylphenylalanine, EC 3.4.11.2, 3.4.13
   Glycylphenylalanine + H2O <=> Glycine + L-phenylalanine  (cytosol)
   Genes: g_1372_peg_1453

Lipopolysaccharide Biosynthesis / Recycling
1. 3-deoxy-manno-octulosonate cytidylyltransferase, EC 2.7.7.38
   CTP + 3-Deoxy-D-manno-2-octulosonate => CMP-3-deoxy-D-manno-octulosonate + Diphosphate  (cytosol)
   Genes: g_1372_peg_1026

CoA Biosynthesis
1. Phosphopantothenate-Cysteine Ligase, EC 6.3.2, 6.3.2.5
   D-4-Phosphopantothenate + ATP-energy + L-cysteine => N-((R)-4-Phosphopantothenoyl)-L-cysteine + AMP + H+ + Diphosphate  (cytosol)
   Genes: 411483_3_peg_794

Cofactor and Prosthetic Group Metabolism
1. Hydrogen peroxide reductase (thioredoxin), EC 1.11.1.15, 1.11.1.16
   Hydrogen peroxide + Reduced thioredoxin => 2 H2O + Oxidized thioredoxin  (cytosol)
   Genes: g_1372_peg_2430

Sulfur metabolism
1. Thioredoxin reductase (EC 1.8.1.9)
   H+ + NADPH + Oxidized thioredoxin <=> NADP+ + Reduced thioredoxin  (cytosol)
   Genes: g_1372_peg_1711
2. Thiosulfate thiol sulfurtransferase
   2 Reduced glutathione + Thiosulfate(2-) <=> Sulfite + Oxidized glutathione + Hydrosulfide + H+  (cytosol)
   Genes: g_1372_peg_162 or g_1372_peg_1762 or g_1372_peg_312 or g_1372_peg_470 or g_1372_peg_261

Aminosugar metabolism
1. UDP-N-acetylglucosamine 1-carboxyvinyltransferase (EC 2.5.1.7)
   Phosphoenolpyruvate + UDP-N-acetyl-alpha-D-glucosamine(2-) <=> phosphate + UDP-N-acetyl-3-O-(1-carboxyvinyl)-D-glucosamine  (cytosol)
   Genes: g_1372_peg_1667 or g_1372_peg_1934
2. Beta-1,4-N-acetylmannosaminyltransferase
   UDP-N-acetyl-D-mannosamine + Undecaprenyl diphospho-N-acetyl-glucosamine <=> N-Acetyl-beta-D-mannosaminyl-1,4-N-acetyl-D- glucosaminyldiphosphoundecaprenol + H+ + UDP  (cytosol)

Purine catabolism
1. Xanthine phosphoribosyltransferase, reversible
   Diphosphate + Xanthosine 5-phosphate <=> 5-Phospho-alpha-D-ribose 1-diphosphate + Xanthine + H+  (cytosol)
   Genes: g_1372_peg_2372 or g_1372_peg_1344

Nicotinate and nicotinamide metabolism
1. NAPRTase, EC 2.4.2.11
   H+ + Nicotinate + 5-Phospho-alpha-D-ribose 1-diphosphate => Nicotinate-D-ribonucleotide + Diphosphate  (cytosol)
   Genes: g_1372_peg_721

UREA CYCLE
1. Acetylornithine deacetylase, reversible
   N(2)-acetyl-L-ornithine + H2O <=> Acetate + L-Ornithine  (cytosol)
   Genes: 411483_3_156_peg
2. L Citrulline N5 carbamoyldihydrolase
   L-citrulline + 2 H+ + H2O <=> CO2 + Ammonium + L-Ornithine  (cytosol)
   Genes: g_1372_peg_2567

Fatty Acid Degradation
1. Fatty-acid--CoA ligase (tetradecanoate)
   ATP-energy + CoA + Tetradecanoate (n-C14:0) <=> AMP + Diphosphate + Tetradecanoyl-CoA (n-C14:0CoA)  (cytosol)
   Genes: g_1372_peg_2130 or g_1372_peg_1493 or g_1372_peg_1346

Fatty acid activation
1. Fatty-Acid- Coenzyme A Ligase (Hexadecenoate)
   ATP-energy + CoA + Hexadecenoate (n-C16:1) <=> AMP + Palmitoleyl-CoA(4-) + Diphosphate  (cytosol)
   Genes: g_1372_peg_2130 or g_1372_peg_1493 or g_1372_peg_1346

Phenylalanine metabolism
1. L-arogenate:2-oxoglutarate aminotransferase
   L-Arogenate + Oxaloacetate <=> L-aspartate + Prephenate  (cytosol)
   Genes: 411483_3_398_20_peg or 411483_3_542_21_16_peg or 411483_3_542_21_16_peg

Vitamin B2 metabolism
1. 5-Nucleotidase (dTMP), EC 3.1.3.35, 3.1.3.5, 3.1.3.89
   H2O + NMN => phosphate + N-Ribosylnicotinamide  (cytosol)
   Genes: g_1372_peg_216 or g_1372_peg_1851

Pentose and glucuronate interconversions
1. L-ribulose-5-phosphate 3-epimerase
   L-Ribulose 5-phosphate <=> L-Xylulose 5-phosphate  (cytosol)
   Genes: 411483_3_2085_38_peg

Lipopolysaccharide biosynthesis
1. DTDP-4-dehydrorhamnose reductase, reversible
   DTDP-4-dehydro-6-deoxy-L-mannose(2-) + H+ + NADPH <=> DTDP-L-rhamnose + NADP+  (cytosol)
   Genes: g_1372_peg_1906 or g_1372_peg_790 or g_1372_peg_1906 or g_1372_peg_790

Aminobenzoate degradation
1. 4-Nitrophenyl phosphate phosphohydrolase
   H2O + 4-nitrophenyl phosphate(2-) => H+ + phosphate + 4-nitrophenolate  (cytosol)
   Genes: g_1372_peg_1056

Ubiquinone and other terpenoid-quinone biosynthesis
1. S-adenosylmethione:2-demthylmenaquinone methyltransferase (menaquinone 8)
   2-Demethylmenaquinone 8 + S-Adenosyl-L-methionine <=> S-Adenosyl-L-homocysteine + H+ + Menaquinone 8  (cytosol)

Biotin metabolism
1. Biotin-carboxyl-carrier-protein carbon-dioxide ligase ADP-forming, irreversible
   Holocarboxylase (biotin covalent bound to Lys residue of apoC) + ATP-energy + Bicarbonate => ADP + Carboxybiotin-carboxyl-carrier protein + H+ + phosphate  (cytosol)
   Genes: unknown gene and g_1372_peg_1019 and unknown genes

Carbon fixation in photosynthetic organisms
1. Sedoheptulose 1,7-bisphosphate 1-phosphohydrolase
   H2O + Sedoheptulose 1,7-bisphosphate(4-) => phosphate + Sedoheptulose 7-phosphate  (cytosol)
   Genes: g_1372_peg_2133

Nitrogen metabolism
1. Nitric oxide reductase (Menaquinol)
   2 Nitric oxide [extracellular] + Ubiquinol-8 [cytosol] => H2O [extracellular] + Nitrous oxide [extracellular] + Ubiquinone-8 [cytosol]
   Genes: 411483_3_peg_870

Heparan sulfate degradation
1. B-galactosidase (Lactulose)
   H2O + Lactulose => D-Fructose + D-Galactose  (cytosol)
   Genes: 411483_3_1662_12_peg or 411483_3_1999_12_peg or 411483_3_511_12_peg or 411483_3_955_12_peg

ATP-driven transport
1. L-tryptophan transport in via ABC transporter
   ATP-energy [cytosol] + H2O [cytosol] + L-tryptophan [extracellular] => ADP [cytosol] + H+ [cytosol] + phosphate [cytosol] + L-tryptophan [cytosol]
   Genes: 411483_3_1170_14_peg or 411483_3_1171_15_peg or 411483_3_1172_16_peg